ecModel_batch (SysBioChalmers/EnzymeConstrained_humanModels): Transport reactions (part 22 of 35)
Organism: Homo sapiens
8210 reactions and 635 genes.

reaction | equation | compartment | EC | gene rule | PMID
HMR_7630 | Ca2+ [cytosol] + 3 Na+ [extracellular] → Ca2+ [extracellular] + 3 Na+ [cytosol] | several | - | SLC8A3 or SLC8A2 or SLC8A1 | -
Calcium (Ca+2) Transport via Diffusion (Extracellular to Cytosol) | Ca2+ [extracellular] → Ca2+ [cytosol] | several | 3.6.3.8 | - | -
HMR_7631 | Ca2+ [cytosol] + K+ [cytosol] + 4 Na+ [extracellular] → Ca2+ [extracellular] + K+ [extracellular] + 4 Na+ [cytosol] | several | - | SLC24A1 or SLC24A4 or SLC24A2 or SLC24A3 or SLC24A5 | -
Transport of Homocarnosine (reversible) | Ca2+ [extracellular] + H+ [cytosol] + Homocarnosine [extracellular] → Ca2+ [cytosol] + H+ [extracellular] + Homocarnosine [cytosol] | several | - | - | -
Transport of Homocarnosine | Ca2+ [cytosol] + H+ [extracellular] + Homocarnosine [cytosol] → Ca2+ [extracellular] + H+ [cytosol] + Homocarnosine [extracellular] | several | - | - | -
HMR_7632 | Ca2+ [cytosol] + 4 Na+ [extracellular] + NH3 [cytosol] → Ca2+ [extracellular] + 4 Na+ [cytosol] + NH3 [extracellular] | several | - | SLC24A1 or SLC24A2 | -
Na+/Ca2+-NH4+ Antiport (reversible) | Ca2+ [cytosol] + 4 Na+ [extracellular] + NH4+ [cytosol] → Ca2+ [extracellular] + 4 Na+ [cytosol] + NH4+ [extracellular] | several | - | SLC24A1 or SLC24A2 | -
Calcium (Ca+2) Transport via Diffusion (Extracellular to Cytosol) (reversible) | Ca2+ [cytosol] → Ca2+ [extracellular] | several | 3.6.3.8 | - | -
(arm) | ATP + 2 Ca2+ + H2O → pmet_HMR_7629 | cytosol | - | ATP2C1 or ATP2B4 or ATP2C2 or ATP2B3 or ATP2B1 or ATP2A3 or ATP2B2 or ATP2A2 or ATP2A1 | -
(No1) | pmet_HMR_7629 [cytosol] + 2.1368e-06 prot_P98194 [extracellular] → ADP [cytosol] + 2 Ca2+ [extracellular] + Pi [cytosol] | several | - | ATP2C1 | -
(No2) | pmet_HMR_7629 [cytosol] + 2.1368e-06 prot_P23634 [extracellular] → ADP [cytosol] + 2 Ca2+ [extracellular] + Pi [cytosol] | several | - | ATP2B4 | -
(No3) | pmet_HMR_7629 [cytosol] + 2.1368e-06 prot_O75185 [extracellular] → ADP [cytosol] + 2 Ca2+ [extracellular] + Pi [cytosol] | several | - | ATP2C2 | -
(No4) | pmet_HMR_7629 [cytosol] + 2.1368e-06 prot_Q16720 [extracellular] → ADP [cytosol] + 2 Ca2+ [extracellular] + Pi [cytosol] | several | - | ATP2B3 | -
(No5) | pmet_HMR_7629 [cytosol] + 2.1368e-06 prot_P20020 [extracellular] → ADP [cytosol] + 2 Ca2+ [extracellular] + Pi [cytosol] | several | - | ATP2B1 | -
(No6) | pmet_HMR_7629 [cytosol] + 2.1368e-06 prot_Q93084 [extracellular] → ADP [cytosol] + 2 Ca2+ [extracellular] + Pi [cytosol] | several | - | ATP2A3 | -
(No7) | pmet_HMR_7629 [cytosol] + 2.1368e-06 prot_Q01814 [extracellular] → ADP [cytosol] + 2 Ca2+ [extracellular] + Pi [cytosol] | several | - | ATP2B2 | -
(No8) | pmet_HMR_7629 [cytosol] + 2.1368e-06 prot_P16615 [extracellular] → ADP [cytosol] + 2 Ca2+ [extracellular] + Pi [cytosol] | several | - | ATP2A2 | -
(No9) | pmet_HMR_7629 [cytosol] + 2.1368e-06 prot_O14983 [extracellular] → ADP [cytosol] + 2 Ca2+ [extracellular] + Pi [cytosol] | several | - | ATP2A1 | -
Ca ATPase (arm) | ATP + Ca2+ + H2O → pmet_CAATPS | cytosol | - | ATP2B4 or ATP2B3 or ATP2B1 or ATP2B2 | -
Ca ATPase (No1) | 1.8643e-06 prot_P23634 [extracellular] + pmet_CAATPS [cytosol] → ADP [cytosol] + Ca2+ [extracellular] + H+ [extracellular] + Pi [cytosol] | several | - | ATP2B4 | -
Ca ATPase (No2) | 1.8643e-06 prot_Q16720 [extracellular] + pmet_CAATPS [cytosol] → ADP [cytosol] + Ca2+ [extracellular] + H+ [extracellular] + Pi [cytosol] | several | - | ATP2B3 | -
Ca ATPase (No3) | 1.8643e-06 prot_P20020 [extracellular] + pmet_CAATPS [cytosol] → ADP [cytosol] + Ca2+ [extracellular] + H+ [extracellular] + Pi [cytosol] | several | - | ATP2B1 | -
Ca ATPase (No4) | 1.8643e-06 prot_Q01814 [extracellular] + pmet_CAATPS [cytosol] → ADP [cytosol] + Ca2+ [extracellular] + H+ [extracellular] + Pi [cytosol] | several | - | ATP2B2 | -
HMR 9581 | guanidine [cytosol] → guanidine [extracellular] | several | - | SLC22A3 or SLC22A1 | -
HMR 9582 | guanidine [extracellular] + H+ [extracellular] → guanidine [cytosol] + H+ [cytosol] | several | - | SLC47A1 or SLC47A2 | -
(reversible) | guanidine [extracellular] → guanidine [cytosol] | several | - | SLC22A3 or SLC22A1 | -
HMR 9583 | metformin [cytosol] → metformin [extracellular] | several | - | SLC22A2 or SLC22A1 | -
HMR 9584 | H+ [extracellular] + metformin [extracellular] → H+ [cytosol] + metformin [cytosol] | several | - | SLC47A1 or SLC47A2 | -
(reversible) | metformin [extracellular] → metformin [cytosol] | several | - | SLC22A2 or SLC22A1 | -
HMR_0018 | cholesterol [cytosol] → cholesterol [extracellular] | several | - | NPC1L1 | -
(reversible) | cholesterol [extracellular] → cholesterol [cytosol] | several | - | NPC1L1 | -
HMR_1911 | ATP [cytosol] + cholesterol [cytosol] + H2O [cytosol] → ADP [cytosol] + cholesterol [extracellular] + Pi [cytosol] | several | - | ABCG5 or ABCG8 or ABCG1 or ABCA1 | -
HMR_1915 | cholesterol [cytosol] → cholesterol [mitochondria] | several | - | - | -
(reversible) | cholesterol [mitochondria] → cholesterol [cytosol] | several | - | - | -
HMR_1917 | cholesterol [cytosol] → cholesterol [lysosome] | several | - | HDLBP or NPC1 | -
HMR_5046 | cholesterol [lysosome] → cholesterol [mitochondria] | several | - | STARD3 | -
(reversible) | cholesterol [mitochondria] → cholesterol [lysosome] | several | - | STARD3 | -
HMR_5045 | cholesterol [lysosome] → cholesterol [endoplasmic reticulum] | several | - | - | -
HMR_1910 | 2 ATP [endoplasmic reticulum] + cholesterol [endoplasmic reticulum] + 2 H2O [endoplasmic reticulum] → 2 ADP [endoplasmic reticulum] + cholesterol [extracellular] + 2 Pi [endoplasmic reticulum] | several | - | - | -
Cholesterol Intracellular Transport | cholesterol [endoplasmic reticulum] → cholesterol [mitochondria] | several | - | - | -
Cholesterol Intracellular Transport (reversible) | cholesterol [mitochondria] → cholesterol [endoplasmic reticulum] | several | - | - | -
ATP-Binding Cassette (ABC) Tcdb:3.A.1.204.5 | ATP [endoplasmic reticulum] + cholesterol [endoplasmic reticulum] + H2O [endoplasmic reticulum] → ADP [endoplasmic reticulum] + cholesterol [extracellular] + H+ [endoplasmic reticulum] + Pi [endoplasmic reticulum] | several | - | ABCG5 and ABCG8 | -
(reversible) | cholesterol [endoplasmic reticulum] → cholesterol [lysosome] | several | - | - | -
(reversible) | cholesterol [lysosome] → cholesterol [cytosol] | several | - | HDLBP or NPC1 | -
HMR 1916 | cholesterol [cytosol] → cholesterol [Golgi apparatus] | several | - | HDLBP or NPC1 | -
HMR_8661 | ATP [cytosol] + cholesterol [Golgi apparatus] + H2O [cytosol] → ADP [cytosol] + cholesterol [cytosol] + Pi [cytosol] | several | - | ABCA1 | -
HMR_1530 | cholesterol [cytosol] → cholesterol [endoplasmic reticulum] | several | - | - | -
(reversible) | cholesterol [endoplasmic reticulum] → cholesterol [cytosol] | several | - | - | -
Cholesterol Efflux (ATP Depedent) | ATP [cytosol] + cholesterol [cytosol] + H2O [cytosol] → ADP [cytosol] + cholesterol [extracellular] + H+ [cytosol] + Pi [cytosol] | several | - | (ABCG5 and ABCG8) or ABCA1 | -
(No1) | cholesterol [cytosol] + PAPS [cytosol] + 0.021368 prot_O00204 [extracellular] → cholesterol-sulfate [cytosol] + PAP [cytosol] | several | - | SULT2B1 | -
HMR 7949 | cholesterol-sulfate [cytosol] → cholesterol-sulfate [endoplasmic reticulum] | several | - | - | -
(reversible) | cholesterol-sulfate [endoplasmic reticulum] → cholesterol-sulfate [cytosol] | several | - | - | -
Transport of Cholesterol Sulfate, Extracellular Space, within Lipoproteins | cholesterol-sulfate [cytosol] → cholesterol-sulfate [extracellular] | several | - | - | -
Cholesterol Efflux (ATP Depedent), Golgi Apparatus | ATP [cytosol] + cholesterol [Golgi apparatus] + H2O [cytosol] → ADP [cytosol] + cholesterol [cytosol] + H+ [cytosol] + Pi [cytosol] | several | 2.8.2.2 | ABCA1 | -
(reversible) | cholesterol [Golgi apparatus] → cholesterol [cytosol] | several | - | HDLBP or NPC1 | -
HMR 0019 | cholesterol-ester pool [extracellular] → cholesterol-ester pool [lysosome] | several | - | SCARB1 | -
HMR 3597 | cholesterol-ester pool [lysosome] → cholesterol-ester pool [endoplasmic reticulum] | several | - | - | -
(reversible) | cholesterol-ester pool [endoplasmic reticulum] → cholesterol-ester pool [cytosol] | several | - | - | -
HMR 0020 | cholesterol-ester pool [cytosol] → cholesterol-ester pool [endoplasmic reticulum] | several | - | - | -
Transport of Cholesterol Ester | cholesterol-ester pool [cytosol] → cholesterol-ester pool [extracellular] | several | - | - | -
Cholesterol Ester Transporter | cholesterol-ester pool [extracellular] → cholesterol-ester pool [cytosol] | several | - | - | -
Cholesterol Ester Transporter (reversible) | cholesterol-ester pool [cytosol] → cholesterol-ester pool [extracellular] | several | - | - | -
Hydrolysis of Cholesterol Ester by Cholesterol Esterase | cholesterol-ester pool + H2O → cholesterol + H+ + R Total | extracellular | 3.1.1.13 | LIPA | - Closed in the default model.
Rtotal Transport | R Total [extracellular] → R Total [cytosol] | several | - | - | -
Fatty Acid Intracellular Transport | R Total [cytosol] → R Total [lysosome] | several | - | - | -
Fatty Acid Intracellular Transport (reversible) | R Total [lysosome] → R Total [cytosol] | several | - | - | -
Fatty Acid Intracellular Transport | R Total [cytosol] → R Total [peroxisome] | several | - | - | -
Fatty Acid Intracellular Transport (reversible) | R Total [peroxisome] → R Total [cytosol] | several | - | - | -
Fatty Acid Intracellular Transport | R Total [cytosol] → R Total [endoplasmic reticulum] | several | - | - | -
Fatty Acid Intracellular Transport (reversible) | R Total [endoplasmic reticulum] → R Total [cytosol] | several | - | - | -
Fatty Acid Intracellular Transport | R Total [cytosol] → R Total [Golgi apparatus] | several | - | - | -
Fatty Acid Intracellular Transport (reversible) | R Total [Golgi apparatus] → R Total [cytosol] | several | - | - | -
Rtotal Transport (reversible) | R Total [cytosol] → R Total [extracellular] | several | - | - | -
Uptake of Rtotal  (No1) | ATP [cytosol] + CoA [cytosol] + R Total [extracellular] + 4.6296e-05 prot_Q6P1M0 [extracellular] → AMP [cytosol] + PPi [cytosol] + R Total Coenzyme A [cytosol] | several | - | SLC27A4 | -
HMR_0444 | glycerol [cytosol] → glycerol [extracellular] | several | - | AQP7 or AQP3 or AQP7B | -
Water And Glycerol Transport by Aqp | glycerol [extracellular] + H2O [extracellular] → glycerol [cytosol] + H2O [cytosol] | several | - | AQP9 or AQP10 or AQP7 or AQP3 | -
HMR_0446 | glycerol [cytosol] → glycerol [mitochondria] | several | - | - | -
(reversible) | glycerol [mitochondria] → glycerol [cytosol] | several | - | - | -
Water And Glycerol Transport by Aqp (reversible) | glycerol [cytosol] + H2O [cytosol] → glycerol [extracellular] + H2O [extracellular] | several | - | AQP9 or AQP10 or AQP7 or AQP3 | -
(reversible) | glycerol [extracellular] → glycerol [cytosol] | several | - | AQP7 or AQP3 or AQP7B | -
HMR 0770 | glucosylceramide pool [cytosol] → glucosylceramide pool [extracellular] | several | - | GLTP | -
Endocytosis of Glucosylceramide | ATP [Golgi apparatus] + glucosylceramide pool [extracellular] + H2O [Golgi apparatus] → ADP [Golgi apparatus] + glucosylceramide pool [Golgi apparatus] + H+ [Golgi apparatus] + Pi [Golgi apparatus] | several | - | - | -
Vesicle Transport of Glucosylceramide from Golgi to Extracellular | glucosylceramide pool [Golgi apparatus] → glucosylceramide pool [extracellular] | several | - | - | -
Endocytosis of Glucosylceramide | ATP [lysosome] + glucosylceramide pool [extracellular] + H2O [lysosome] → ADP [lysosome] + glucosylceramide pool [lysosome] + H+ [lysosome] + Pi [lysosome] | several | - | - | -
(reversible) | glucosylceramide pool [lysosome] → glucosylceramide pool [cytosol] | several | - | - | -
HMR 0769 | glucosylceramide pool [cytosol] → glucosylceramide pool [lysosome] | several | - | - | -
HMR_8146 | glucosylceramide pool [cytosol] → glucosylceramide pool [Golgi apparatus] | several | - | CERT1 | -
(reversible) | glucosylceramide pool [Golgi apparatus] → glucosylceramide pool [cytosol] | several | - | CERT1 | -
HMR_0768 | glucosylceramide pool [cytosol] → glucosylceramide pool [endoplasmic reticulum] | several | - | CERT1 | -
(reversible) | glucosylceramide pool [extracellular] → glucosylceramide pool [cytosol] | several | - | GLTP | -
HMR_0782 | sphingosine-1-phosphate [cytosol] → sphingosine-1-phosphate [extracellular] | several | - | - | -
(reversible) | sphingosine-1-phosphate [extracellular] → sphingosine-1-phosphate [cytosol] | several | - | - | -
HMR_8234 | sphingosine-1-phosphate [cytosol] → sphingosine-1-phosphate [endoplasmic reticulum] | several | - | - | -
(reversible) | sphingosine-1-phosphate [endoplasmic reticulum] → sphingosine-1-phosphate [cytosol] | several | - | - | -
Export Mediated by ATP Binding Cassette (ABC) Transporters | ATP [cytosol] + H2O [cytosol] + sphingosine-1-phosphate [cytosol] → ADP [cytosol] + H+ [cytosol] + Pi [cytosol] + sphingosine-1-phosphate [extracellular] | several | 3.6.3.44 | ABCC1 or ABCA1 or ENSG00000278183 | -
HMR_1086 | leukotriene E4 [cytosol] → leukotriene E4 [extracellular] | several | - | SLC22A10 | -
(reversible) | leukotriene E4 [extracellular] → leukotriene E4 [cytosol] | several | - | SLC22A10 | -
HMR_1286 | leukotriene E4 [cytosol] → leukotriene E4 [peroxisome] | several | - | - | -
HMR_1089 | leukotriene E4 [cytosol] → leukotriene E4 [nucleus] | several | - | - | -
(reversible) | leukotriene E4 [nucleus] → leukotriene E4 [cytosol] | several | - | - | -
HMR_3959 | O2- [cytosol] → O2- [extracellular] | several | - | - | -
(reversible) | O2- [extracellular] → O2- [cytosol] | several | - | - | -
HMR_8411 | O2- [cytosol] → O2- [mitochondria] | several | - | - | -
(reversible) | O2- [mitochondria] → O2- [cytosol] | several | - | - | -
HMR_8414 | O2- [cytosol] → O2- [peroxisome] | several | - | - | -
(reversible) | O2- [peroxisome] → O2- [cytosol] | several | - | - | -
HMR_8412 | O2- [cytosol] → O2- [nucleus] | several | - | - | -
(reversible) | O2- [nucleus] → O2- [cytosol] | several | - | - | -
HMR_4062 | pyridoxal [cytosol] → pyridoxal [extracellular] | several | - | - | -
(reversible) | pyridoxal [extracellular] → pyridoxal [cytosol] | several | - | - | -
HMR_4063 | pyridoxal-phosphate [cytosol] → pyridoxal-phosphate [extracellular] | several | - | - | -
(reversible) | pyridoxal-phosphate [extracellular] → pyridoxal-phosphate [cytosol] | several | - | - | -
Pyridoxal 5'-Phosphate Transport via Diffusion, Mitochondrial | pyridoxal-phosphate [cytosol] → pyridoxal-phosphate [mitochondria] | several | - | - | -
Pyridoxal 5'-Phosphate Transport via Diffusion, Mitochondrial (reversible) | pyridoxal-phosphate [mitochondria] → pyridoxal-phosphate [cytosol] | several | - | - | -
HMR_4249 | xanthurenate [cytosol] → xanthurenate [extracellular] | several | - | - | -
(reversible) | xanthurenate [extracellular] → xanthurenate [cytosol] | several | - | - | -
HMR_4321 | fructose [cytosol] → fructose [extracellular] | several | - | SLC2A9 or SLC2A11 or SLC2A8 or SLC2A5 or SLC2A2 or SLC2A7 or ENSG00000275744 | -
HMR_8872 | fructose [extracellular] + Na+ [extracellular] → fructose [cytosol] + Na+ [cytosol] | several | - | SLC5A9 | -
(reversible) | fructose [extracellular] → fructose [cytosol] | several | - | SLC2A9 or SLC2A11 or SLC2A8 or SLC2A5 or SLC2A2 or SLC2A7 or ENSG00000275744 | -
HMR_4432 | methylimidazoleacetic acid [cytosol] → methylimidazoleacetic acid [extracellular] | several | - | - | -
(reversible) | methylimidazoleacetic acid [extracellular] → methylimidazoleacetic acid [cytosol] | several | - | - | -
HMR_4845 | adenosine [extracellular] + Na+ [extracellular] → adenosine [cytosol] + Na+ [cytosol] | several | - | SLC28A2 or SLC28A1 or SLC28A3 | -
HMR_5032 | adenosine [cytosol] → adenosine [extracellular] | several | - | SLC29A1 or SLC29A4 or SLC29A2 | -
HMR_6355 | adenosine [extracellular] + 2 Na+ [extracellular] → adenosine [cytosol] + 2 Na+ [cytosol] | several | - | SLC28A3 | -
HMR_5031 | adenosine [cytosol] → adenosine [mitochondria] | several | - | SLC29A1 | -
(reversible) | adenosine [mitochondria] → adenosine [cytosol] | several | - | SLC29A1 | -
HMR_7714 | adenosine [cytosol] → adenosine [lysosome] | several | - | SLC29A3 | -
(reversible) | adenosine [lysosome] → adenosine [cytosol] | several | - | SLC29A3 | -
Adenosine Transport Cnt3 (reversible) | adenosine [cytosol] + H+ [cytosol] → adenosine [extracellular] + H+ [extracellular] | several | - | SLC29A4 or SLC28A3 | -
Adenosine Transport Cnt3 | adenosine [extracellular] + H+ [extracellular] → adenosine [cytosol] + H+ [cytosol] | several | - | SLC29A4 or SLC28A3 | -
(No1) | adenosine [cytosol] + inosine [extracellular] + 6.6138e-11 prot_P49327 [extracellular] → adenosine [extracellular] + inosine [cytosol] | several | - | FASN | -
(reversible) | adenosine [extracellular] → adenosine [cytosol] | several | - | SLC29A1 or SLC29A4 or SLC29A2 | -
(reversible) (No1) | adenosine [extracellular] + inosine [cytosol] + 6.6138e-11 prot_P49327 [extracellular] → adenosine [cytosol] + inosine [extracellular] | several | - | FASN | -
HMR_6353 | inosine [extracellular] + Na+ [extracellular] → inosine [cytosol] + Na+ [cytosol] | several | - | SLC28A2 or SLC28A3 | -
HMR_5042 | inosine [cytosol] → inosine [extracellular] | several | - | SLC29A1 or SLC29A2 | -
HMR_6357 | inosine [extracellular] + 2 Na+ [extracellular] → inosine [cytosol] + 2 Na+ [cytosol] | several | - | SLC28A3 | -
HMR_8910 | inosine [cytosol] → inosine [mitochondria] | several | - | SLC29A1 | -
(reversible) | inosine [mitochondria] → inosine [cytosol] | several | - | SLC29A1 | -
Transport of Inosine, Faciliated, Lysosomal (reversible) | inosine [cytosol] → inosine [lysosome] | several | - | SLC29A3 | -
Transport of Inosine, Faciliated, Lysosomal | inosine [lysosome] → inosine [cytosol] | several | - | SLC29A3 | -
Inosine Transport in via Proton Symport, Reversible (reversible) | H+ [cytosol] + inosine [cytosol] → H+ [extracellular] + inosine [extracellular] | several | - | SLC28A3 | -
Inosine Transport in via Proton Symport, Reversible | H+ [extracellular] + inosine [extracellular] → H+ [cytosol] + inosine [cytosol] | several | - | SLC28A3 | -
(reversible) | inosine [extracellular] → inosine [cytosol] | several | - | SLC29A1 or SLC29A2 | -
HMR_4847 | adenine [cytosol] → adenine [extracellular] | several | - | SLC29A2 | -
(reversible) | adenine [extracellular] → adenine [cytosol] | several | - | SLC29A2 | -
HMR_7710 | adenine [cytosol] → adenine [lysosome] | several | - | SLC29A3 | -
(reversible) | adenine [lysosome] → adenine [cytosol] | several | - | SLC29A3 | -
HMR_4848 | hypoxanthine [cytosol] → hypoxanthine [extracellular] | several | - | SLC29A2 | -
(reversible) | hypoxanthine [extracellular] → hypoxanthine [cytosol] | several | - | SLC29A2 | -
HMR_8754 | hypoxanthine [cytosol] → hypoxanthine [peroxisome] | several | - | - | -
Hypoxanthine Faciliated Transport from Lysosome (reversible) | hypoxanthine [cytosol] → hypoxanthine [lysosome] | several | - | SLC29A3 | -
Hypoxanthine Faciliated Transport from Lysosome | hypoxanthine [lysosome] → hypoxanthine [cytosol] | several | - | SLC29A3 | -
HMR_4861 | inositol [cytosol] → inositol [extracellular] | several | - | SLC2A13 | -
HMR_8911 | inositol [extracellular] + Na+ [extracellular] → inositol [cytosol] + Na+ [cytosol] | several | - | SLC5A3 | -
HMR_4860 | inositol [cytosol] → inositol [endoplasmic reticulum] | several | - | - | -
HMR_8912 | inositol [extracellular] + 2 Na+ [extracellular] → inositol [cytosol] + 2 Na+ [cytosol] | several | - | SLC5A11 or SLC5A3 | -
HMR_9611 | H+ [extracellular] + inositol [extracellular] → H+ [cytosol] + inositol [cytosol] | several | - | SLC2A13 | -
(reversible) | inositol [extracellular] → inositol [cytosol] | several | - | SLC2A13 | -
HMR_4882 | uracil [cytosol] → uracil [extracellular] | several | - | SLC29A2 | -
(reversible) | uracil [extracellular] → uracil [cytosol] | several | - | SLC29A2 | -
HMR_4947 | UTP [cytosol] → UTP [extracellular] | several | - | - | -
(reversible) | UTP [extracellular] → UTP [cytosol] | several | - | - | -
(arm) | UTP → pmet_HMR_7796 | cytosol | - | (NUP160 and NUP133 and NUP37 and NUP98 and NUP107 and NUP43 and NUP85) or NUP50 or NUP188 or NUP93 or NUP88 or NUP155 or NUP153 or NUP214 or NUP210 or NUP42 or NUP54 or NUP58 or NUP210L or RANBP2 or NUP205 or NUP35 or NUP62CL or NUP62 or LENG9 | -
(No1) | pmet_HMR_7796 [cytosol] + 7.0146e-10 prot_P52948 [extracellular] + 7.0146e-10 prot_P57740 [extracellular] + 7.0146e-10 prot_Q12769 [extracellular] + 7.0146e-10 prot_Q8NFH3 [extracellular] + 7.0146e-10 prot_Q8NFH4 [extracellular] + 7.0146e-10 prot_Q8WUM0 [extracellular] + 7.0146e-10 prot_Q9BW27 [extracellular] → UTP [nucleus] | several | - | NUP160 and NUP133 and NUP37 and NUP98 and NUP107 and NUP43 and NUP85 | -
(reversible) (arm) | UTP → pmet_HMR_7796_REV | nucleus | - | (NUP160 and NUP133 and NUP37 and NUP98 and NUP107 and NUP43 and NUP85) or NUP50 or NUP188 or NUP93 or NUP88 or NUP155 or NUP153 or NUP214 or NUP210 or NUP42 or NUP54 or NUP58 or NUP210L or RANBP2 or NUP205 or NUP35 or NUP62CL or NUP62 or LENG9 | -
(reversible) (No1) | 7.0146e-10 prot_P52948 [extracellular] + 7.0146e-10 prot_P57740 [extracellular] + 7.0146e-10 prot_Q12769 [extracellular] + 7.0146e-10 prot_Q8NFH3 [extracellular] + 7.0146e-10 prot_Q8NFH4 [extracellular] + 7.0146e-10 prot_Q8WUM0 [extracellular] + 7.0146e-10 prot_Q9BW27 [extracellular] + pmet_HMR_7796_REV [nucleus] → UTP [cytosol] | several | - | NUP160 and NUP133 and NUP37 and NUP98 and NUP107 and NUP43 and NUP85 | -
(reversible) (No2) | 7.0146e-10 prot_Q9UKX7 [extracellular] + pmet_HMR_7796_REV [nucleus] → UTP [cytosol] | several | - | NUP50 | -
(reversible) (No3) | 7.0146e-10 prot_Q5SRE5 [extracellular] + pmet_HMR_7796_REV [nucleus] → UTP [cytosol] | several | - | NUP188 | -
(reversible) (No4) | 7.0146e-10 prot_Q8N1F7 [extracellular] + pmet_HMR_7796_REV [nucleus] → UTP [cytosol] | several | - | NUP93 | -
(reversible) (No5) | 7.0146e-10 prot_Q99567 [extracellular] + pmet_HMR_7796_REV [nucleus] → UTP [cytosol] | several | - | NUP88 | -
(reversible) (No6) | 7.0146e-10 prot_O75694 [extracellular] + pmet_HMR_7796_REV [nucleus] → UTP [cytosol] | several | - | NUP155 | -
(reversible) (No7) | 7.0146e-10 prot_P49790 [extracellular] + pmet_HMR_7796_REV [nucleus] → UTP [cytosol] | several | - | NUP153 | -
(reversible) (No8) | 7.0146e-10 prot_P35658 [extracellular] + pmet_HMR_7796_REV [nucleus] → UTP [cytosol] | several | - | NUP214 | -
(reversible) (No9) | 7.0146e-10 prot_Q8TEM1 [extracellular] + pmet_HMR_7796_REV [nucleus] → UTP [cytosol] | several | - | NUP210 | -
(reversible) (No10) | 7.0146e-10 prot_O15504 [extracellular] + pmet_HMR_7796_REV [nucleus] → UTP [cytosol] | several | - | NUP42 | -
(reversible) (No11) | 7.0146e-10 prot_Q7Z3B4 [extracellular] + pmet_HMR_7796_REV [nucleus] → UTP [cytosol] | several | - | NUP54 | -
(reversible) (No12) | 7.0146e-10 prot_Q9BVL2 [extracellular] + pmet_HMR_7796_REV [nucleus] → UTP [cytosol] | several | - | NUP58 | -
(reversible) (No13) | 7.0146e-10 prot_Q5VU65 [extracellular] + pmet_HMR_7796_REV [nucleus] → UTP [cytosol] | several | - | NUP210L | -
(reversible) (No14) | 1.4245e-05 prot_P49792 [extracellular] + pmet_HMR_7796_REV [nucleus] → UTP [cytosol] | several | - | RANBP2 | -
(reversible) (No15) | 7.0146e-10 prot_Q92621 [extracellular] + pmet_HMR_7796_REV [nucleus] → UTP [cytosol] | several | - | NUP205 | -
(reversible) (No16) | 7.0146e-10 prot_Q8NFH5 [extracellular] + pmet_HMR_7796_REV [nucleus] → UTP [cytosol] | several | - | NUP35 | -
(reversible) (No17) | 7.0146e-10 prot_Q9H1M0 [extracellular] + pmet_HMR_7796_REV [nucleus] → UTP [cytosol] | several | - | NUP62CL | -
(reversible) (No18) | 7.0146e-10 prot_P37198 [extracellular] + pmet_HMR_7796_REV [nucleus] → UTP [cytosol] | several | - | NUP62 | -
(No2) | pmet_HMR_7796 [cytosol] + 7.0146e-10 prot_Q9UKX7 [extracellular] → UTP [nucleus] | several | - | NUP50 | -
(No3) | pmet_HMR_7796 [cytosol] + 7.0146e-10 prot_Q5SRE5 [extracellular] → UTP [nucleus] | several | - | NUP188 | -
(No4) | pmet_HMR_7796 [cytosol] + 7.0146e-10 prot_Q8N1F7 [extracellular] → UTP [nucleus] | several | - | NUP93 | -
(No5) | pmet_HMR_7796 [cytosol] + 7.0146e-10 prot_Q99567 [extracellular] → UTP [nucleus] | several | - | NUP88 | -
(No6) | pmet_HMR_7796 [cytosol] + 7.0146e-10 prot_O75694 [extracellular] → UTP [nucleus] | several | - | NUP155 | -
(No7) | pmet_HMR_7796 [cytosol] + 7.0146e-10 prot_P49790 [extracellular] → UTP [nucleus] | several | - | NUP153 | -
(No8) | pmet_HMR_7796 [cytosol] + 7.0146e-10 prot_P35658 [extracellular] → UTP [nucleus] | several | - | NUP214 | -
(No9) | pmet_HMR_7796 [cytosol] + 7.0146e-10 prot_Q8TEM1 [extracellular] → UTP [nucleus] | several | - | NUP210 | -
(No10) | pmet_HMR_7796 [cytosol] + 7.0146e-10 prot_O15504 [extracellular] → UTP [nucleus] | several | - | NUP42 | -
(No11) | pmet_HMR_7796 [cytosol] + 7.0146e-10 prot_Q7Z3B4 [extracellular] → UTP [nucleus] | several | - | NUP54 | -
(No12) | pmet_HMR_7796 [cytosol] + 7.0146e-10 prot_Q9BVL2 [extracellular] → UTP [nucleus] | several | - | NUP58 | -
(No13) | pmet_HMR_7796 [cytosol] + 7.0146e-10 prot_Q5VU65 [extracellular] → UTP [nucleus] | several | - | NUP210L | -
(No14) | pmet_HMR_7796 [cytosol] + 1.4245e-05 prot_P49792 [extracellular] → UTP [nucleus] | several | - | RANBP2 | -
(No15) | pmet_HMR_7796 [cytosol] + 7.0146e-10 prot_Q92621 [extracellular] → UTP [nucleus] | several | - | NUP205 | -
(No16) | pmet_HMR_7796 [cytosol] + 7.0146e-10 prot_Q8NFH5 [extracellular] → UTP [nucleus] | several | - | NUP35 | -
(No17) | pmet_HMR_7796 [cytosol] + 7.0146e-10 prot_Q9H1M0 [extracellular] → UTP [nucleus] | several | - | NUP62CL | -
(No18) | pmet_HMR_7796 [cytosol] + 7.0146e-10 prot_P37198 [extracellular] → UTP [nucleus] | several | - | NUP62 | -
HMR_4948 | acetaldehyde [cytosol] → acetaldehyde [extracellular] | several | - | - | -
(reversible) | acetaldehyde [extracellular] → acetaldehyde [cytosol] | several | - | - | -
HMR_8356 | acetaldehyde [cytosol] → acetaldehyde [mitochondria] | several | - | - | -
(reversible) | acetaldehyde [mitochondria] → acetaldehyde [cytosol] | several | - | - | -
HMR_8359 | acetaldehyde [cytosol] → acetaldehyde [peroxisome] | several | - | - | -
(reversible) | acetaldehyde [peroxisome] → acetaldehyde [cytosol] | several | - | - | -
HMR_8358 | acetaldehyde [cytosol] → acetaldehyde [endoplasmic reticulum] | several | - | - | -
(reversible) | acetaldehyde [endoplasmic reticulum] → acetaldehyde [cytosol] | several | - | - | -
HMR_4949 | urea [cytosol] → urea [extracellular] | several | - | AQP9 or SLC14A2 or SLC14A1 or ENSG00000285096 | -
(reversible) | urea [extracellular] → urea [cytosol] | several | - | AQP9 or SLC14A2 or SLC14A1 or ENSG00000285096 | -
HMR_8861 | H2O [cytosol] + urea [cytosol] → H2O [extracellular] + urea [extracellular] | several | - | SLC14A2 or SLC14A1 or ENSG00000285096 | -
(reversible) | H2O [extracellular] + urea [extracellular] → H2O [cytosol] + urea [cytosol] | several | - | SLC14A2 or SLC14A1 or ENSG00000285096 | -
HMR_4951 | urea [cytosol] → urea [mitochondria] | several | - | AQP9 | -
(reversible) | urea [mitochondria] → urea [cytosol] | several | - | AQP9 | -
HMR_4958 | ribose [cytosol] → ribose [extracellular] | several | - | - | -
Ribose Transport in via Proton Symporter | H+ [extracellular] + ribose [extracellular] → H+ [cytosol] + ribose [cytosol] | several | - | - | -
(reversible) | ribose [extracellular] → ribose [cytosol] | several | - | - | -
HMR_4969 | nicotinamide [cytosol] → nicotinamide [extracellular] | several | - | - | -
(reversible) | nicotinamide [extracellular] → nicotinamide [cytosol] | several | - | - | -
HMR_4980 | thymine [cytosol] → thymine [extracellular] | several | - | SLC29A2 | -
(reversible) | thymine [extracellular] → thymine [cytosol] | several | - | SLC29A2 | -
HMR_4979 | thymine [cytosol] → thymine [mitochondria] | several | - | - | -
HMR_4983 | Na+ [extracellular] + thymidine [extracellular] → Na+ [cytosol] + thymidine [cytosol] | several | - | SLC28A1 | -
HMR_5034 | thymidine [cytosol] → thymidine [extracellular] | several | - | SLC29A1 or SLC29A2 | -
HMR_6356 | 2 Na+ [extracellular] + thymidine [extracellular] → 2 Na+ [cytosol] + thymidine [cytosol] | several | - | SLC28A3 | -
HMR_5033 | thymidine [cytosol] → thymidine [mitochondria] | several | - | SLC29A1 | -
(reversible) | thymidine [mitochondria] → thymidine [cytosol] | several | - | SLC29A1 | -
HMR_7726 | thymidine [cytosol] → thymidine [lysosome] | several | - | SLC29A3 | -
(reversible) | thymidine [lysosome] → thymidine [cytosol] | several | - | SLC29A3 | -
Thymidine Transport in via Proton Symport Reversible (reversible) | H+ [cytosol] + thymidine [cytosol] → H+ [extracellular] + thymidine [extracellular] | several | - | SLC28A3 | -
Thymidine Transport in via Proton Symport Reversible | H+ [extracellular] + thymidine [extracellular] → H+ [cytosol] + thymidine [cytosol] | several | - | SLC28A3 | -
(reversible) | thymidine [extracellular] → thymidine [cytosol] | several | - | SLC29A1 or SLC29A2 | -
HMR_4985 | guanine [cytosol] → guanine [extracellular] | several | - | SLC29A2 | -
(reversible) | guanine [extracellular] → guanine [cytosol] | several | - | SLC29A2 | -
HMR_4989 | nicotinate [cytosol] → nicotinate [extracellular] | several | - | - | -
Transport of Nicotinate | H+ [extracellular] + nicotinate [extracellular] → H+ [cytosol] + nicotinate [cytosol] | several | - | SLC22A13 | -
Nicotinate Transport by Smct1 (reversible) | Na+ [cytosol] + nicotinate [cytosol] → Na+ [extracellular] + nicotinate [extracellular] | several | - | SLC5A8 or ENSG00000262217 | -
Nicotinate Transport by Smct1 | Na+ [extracellular] + nicotinate [extracellular] → Na+ [cytosol] + nicotinate [cytosol] | several | - | SLC5A8 or ENSG00000262217 | -
(reversible) | nicotinate [extracellular] → nicotinate [cytosol] | several | - | - | -
HMR_4990 | H2S [cytosol] → H2S [extracellular] | several | - | - | -
(reversible) | H2S [extracellular] → H2S [cytosol] | several | - | - | -
HMR_4992 | creatine [cytosol] → creatine [extracellular] | several | - | SLC6A8 | -
HMR_8429 | creatine [extracellular] + 2 Na+ [extracellular] → creatine [cytosol] + 2 Na+ [cytosol] | several | - | SLC6A8 | -
HMR_8428 | creatine [cytosol] → creatine [mitochondria] | several | - | - | -
(reversible) | creatine [extracellular] → creatine [cytosol] | several | - | SLC6A8 | -
HMR_4993 | pyridoxine [cytosol] → pyridoxine [extracellular] | several | - | - | -
(reversible) | pyridoxine [extracellular] → pyridoxine [cytosol] | several | - | - | -
HMR_4994 | spermidine [cytosol] → spermidine [extracellular] | several | - | SLC22A1 | -
(reversible) | spermidine [extracellular] → spermidine [cytosol] | several | - | SLC22A1 | -
HMR_6937 | spermidine [cytosol] → spermidine [peroxisome] | several | - | - | -
(reversible) | spermidine [peroxisome] → spermidine [cytosol] | several | - | - | -
HMR_4999 | histamine [cytosol] → histamine [extracellular] | several | - | SLC22A2 or SLC22A3 or SLC22A1 | -
(reversible) | histamine [extracellular] → histamine [cytosol] | several | - | SLC22A2 or SLC22A3 or SLC22A1 | -
HMR_7633 | 2 ATP [cytosol] + 2 H2O [cytosol] + 3 histamine [cytosol] → 2 ADP [cytosol] + 3 histamine [extracellular] + 2 Pi [cytosol] | several | - | SLC18A1 or SLC18A2 | -
S-Adenosyl-L-Methionine:Histamine N-Tele-Methyltransferase, Extracellular (No1) | histamine + SAM + 5.008e-05 prot_P50135 → H+ + SAH + N-methylhistamine | extracellular | - | HNMT | -
Facilitated Diffusion Through Uniport Oct1 into Extracellular Space (reversible) | N-methylhistamine [extracellular] → N-methylhistamine [cytosol] | several | 3.6.3.44 | SLC22A3 | -
Facilitated Diffusion Through Uniport Oct1 into Extracellular Space | N-methylhistamine [cytosol] → N-methylhistamine [extracellular] | several | 3.6.3.44 | SLC22A3 | -
Histamine Secretion via Secretory Vesicle (ATP Driven) | ATP [cytosol] + H2O [cytosol] + histamine [cytosol] → ADP [cytosol] + H+ [cytosol] + histamine [extracellular] + Pi [cytosol] | several | 2.7.1.1 | SLC18A1 or SLC18A2 | -
HMR_5000 | ethanol [cytosol] → ethanol [extracellular] | several | - | - | -
(reversible) | ethanol [extracellular] → ethanol [cytosol] | several | - | - | -
HMR_8756 | ethanol [cytosol] → ethanol [peroxisome] | several | - | - | -
(reversible) | ethanol [peroxisome] → ethanol [cytosol] | several | - | - | -
HMR_5002 | ribitol [cytosol] → ribitol [extracellular] | several | - | - | -
(reversible) | ribitol [extracellular] → ribitol [cytosol] | several | - | - | -
HMR_5003 | cytidine [cytosol] → cytidine [extracellular] | several | - | SLC29A1 or SLC29A2 | -
HMR_5038 | cytidine [extracellular] + Na+ [extracellular] → cytidine [cytosol] + Na+ [cytosol] | several | - | SLC28A1 | -
HMR_7723 | cytidine [cytosol] → cytidine [mitochondria] | several | - | SLC29A1 | -
(reversible) | cytidine [mitochondria] → cytidine [cytosol] | several | - | SLC29A1 | -
HMR_8447 | cytidine [cytosol] → cytidine [nucleus] | several | - | - | -
(reversible) | cytidine [nucleus] → cytidine [cytosol] | several | - | - | -
HMR_7722 | cytidine [cytosol] → cytidine [lysosome] | several | - | SLC29A3 | -
(reversible) | cytidine [lysosome] → cytidine [cytosol] | several | - | SLC29A3 | -
Cytidine Transport in via Proton Symport, Reversible (reversible) | cytidine [cytosol] + H+ [cytosol] → cytidine [extracellular] + H+ [extracellular] | several | - | SLC28A3 | -
HMR_6361 | cytidine [extracellular] + 2 Na+ [extracellular] → cytidine [cytosol] + 2 Na+ [cytosol] | several | - | SLC28A3 | -
Cytidine Transport in via Proton Symport, Reversible | cytidine [extracellular] + H+ [extracellular] → cytidine [cytosol] + H+ [cytosol] | several | - | SLC28A3 | -
(reversible) | cytidine [extracellular] → cytidine [cytosol] | several | - | SLC29A1 or SLC29A2 | -
HMR_5008 | deoxyuridine [cytosol] → deoxyuridine [extracellular] | several | - | SLC29A1 or SLC29A2 | -
HMR_6352 | deoxyuridine [extracellular] + Na+ [extracellular] → deoxyuridine [cytosol] + Na+ [cytosol] | several | - | SLC28A2 or SLC28A1 or SLC28A3 | -
HMR_8868 | deoxyuridine [cytosol] → deoxyuridine [nucleus] | several | - | - | -
(reversible) | deoxyuridine [nucleus] → deoxyuridine [cytosol] | several | - | - | -
HMR 6362 | deoxyuridine [extracellular] + 2 Na+ [extracellular] → deoxyuridine [cytosol] + 2 Na+ [cytosol] | several | - | SLC28A3 | -
(reversible) | deoxyuridine [extracellular] → deoxyuridine [cytosol] | several | - | SLC29A1 or SLC29A2 | -
HMR_5009 | NO [cytosol] → NO [extracellular] | several | - | - | -
(reversible) | NO [extracellular] → NO [cytosol] | several | - | - | -
HMR_5010 | pyridoxamine [cytosol] → pyridoxamine [extracellular] | several | - | - | -
(reversible) | pyridoxamine [extracellular] → pyridoxamine [cytosol] | several | - | - | -
HMR_5011 | methylglyoxal [cytosol] → methylglyoxal [extracellular] | several | - | - | -
(reversible) | methylglyoxal [extracellular] → methylglyoxal [cytosol] | several | - | - | -
HMR_5013 | spermine [cytosol] → spermine [extracellular] | several | - | SLC22A1 | -
Spermine Transport via Proton Antiport | H+ [cytosol] + spermine [extracellular] → H+ [extracellular] + spermine [cytosol] | several | - | - | -
HMR_6928 | spermine [cytosol] → spermine [peroxisome] | several | - | - | -
(reversible) | spermine [peroxisome] → spermine [cytosol] | several | - | - | -
Spermine Transport via Proton Antiport (reversible) | H+ [extracellular] + spermine [cytosol] → H+ [cytosol] + spermine [extracellular] | several | - | - | -
(reversible) | spermine [extracellular] → spermine [cytosol] | several | - | SLC22A1 | -
HMR_5020 | D-3-amino-isobutanoate [cytosol] → D-3-amino-isobutanoate [extracellular] | several | - | - | -
HMR_5021 | ascorbate [extracellular] + Na+ [extracellular] → ascorbate [cytosol] + Na+ [cytosol] | several | - | SLC23A2 or SLC23A1 | -
HMR_8618 | ascorbate [cytosol] → ascorbate [extracellular] | several | - | - | -
HMR_6275 | ascorbate [extracellular] + 2 Na+ [extracellular] → ascorbate [cytosol] + 2 Na+ [cytosol] | several | - | SLC23A2 or SLC23A1 | -
Transport of L-Ascorbate by Svct1 Or Svct2 Transporter | ascorbate [extracellular] + ATP [cytosol] + H2O [cytosol] + 2 Na+ [extracellular] → ADP [cytosol] + ascorbate [cytosol] + H+ [cytosol] + 2 Na+ [cytosol] + Pi [cytosol] | several | - | SLC23A2 or SLC23A1 | -
(reversible) | ascorbate [extracellular] → ascorbate [cytosol] | several | - | - | -
HMR_5035 | uridine [cytosol] → uridine [extracellular] | several | - | SLC29A1 or SLC29A2 | -
HMR_6351 | Na+ [extracellular] + uridine [extracellular] → Na+ [cytosol] + uridine [cytosol] | several | - | SLC28A2 or SLC28A1 | -
HMR_7719 | uridine [cytosol] → uridine [mitochondria] | several | - | SLC29A1 | -
(reversible) | uridine [mitochondria] → uridine [cytosol] | several | - | SLC29A1 | -
HMR_8862 | uridine [cytosol] → uridine [nucleus] | several | - | - | -
(reversible) | uridine [nucleus] → uridine [cytosol] | several | - | - | -
HMR_7718 | uridine [cytosol] → uridine [lysosome] | several | - | SLC29A3 | -
(reversible) | uridine [lysosome] → uridine [cytosol] | several | - | SLC29A3 | -
Uridine Transport in via Proton Symport Reversible (reversible) | H+ [cytosol] + uridine [cytosol] → H+ [extracellular] + uridine [extracellular] | several | - | SLC28A3 | -